One subsystem of filtered-Reactions.tbl (DriesClose/Validation-PaRMMoSaHN), a genome-scale metabolic model of an organism or community that the file does not name: 20 reactions and 9 genes.

1. Ethanol:NAD+ oxidoreductase, EC 1.1.1.1
   NAD + Ethanol ⇌ H+ + NADH + Acetaldehyde  (cytosol)
   Genes: BPNJPA_00800

2. (2R,3S)-3-methylmalate:NAD+ oxidoreductase, EC 1.1.1.85
   NAD + D-erythro-3-Methylmalate → CO2 + NADH + 2-Oxobutyrate  (cytosol)
   Genes: BPNJPA_09135

3. Glycerol:NAD+ oxidoreductase, EC 1.1.1.1
   NAD + Glycerol ⇌ H+ + NADH + D-Glyceraldehyde  (cytosol)
   Genes: BPNJPA_00280 or BPNJPA_00800 or BPNJPA_09320 or BPNJPA_12300

4. Retinol:NAD+ oxidoreductase, EC 1.1.1.1
   NAD + Retinol ⇌ H+ + NADH + Retinal  (cytosol)
   Genes: BPNJPA_00800

5. Propane-1,3-diol:NAD+ 1-oxidoreductase, EC 1.1.1.1
   H+ + NADH + Propanal ⇌ NAD + Optal  (cytosol)
   Genes: BPNJPA_00800 or BPNJPA_01710 or BPNJPA_01715 or BPNJPA_07535 or BPNJPA_14555

6. Phenylethylalcohol:NAD+ oxidoreductase, EC 1.1.1.1
   NAD + 2-phenylethanol ⇌ H+ + NADH + alpha-Tolualdehyde  (cytosol)
   Genes: BPNJPA_00800

7. 4-Hydroxyphenylethanol:NAD+ oxidoreductase, EC 1.1.1.1
   NAD + Tyrosol ⇌ H+ + NADH + 4-Hydroxyphenylacetaldehyde  (cytosol)
   Genes: BPNJPA_00800

8. 3-Isopropylmalate:NAD+ oxidoreductase, EC 1.1.1.85
   NAD + 3-Isopropylmalate ⇌ H+ + NADH + 2-isopropyl-3-oxosuccinate  (cytosol)
   Genes: BPNJPA_09135

9. rxn03282, EC 1.1.1.1
   NAD + 5beta-Cholestane-3alpha,7alpha,26-triol ⇌ H+ + NADH + 3alpha,7alpha-Dihydroxy-5beta-cholestan-26-al  (cytosol)
   Genes: BPNJPA_00800

10. 3,4-Dihydroxyphenylethyleneglycol:NAD+ oxidoreductase, EC 1.1.1.1
   NAD + 3,4-Dihydroxyphenylethyleneglycol ⇌ H+ + NADH + 3,4-Dihydroxymandelaldehyde  (cytosol)
   Genes: BPNJPA_00800

11. 3-Methylbutanol:NAD(P) oxidoreductase, EC 1.1.1.1
   NAD + Isoamyl alcohol ⇌ H+ + NADH + 3-Methylbutanal  (cytosol)
   Genes: BPNJPA_00800

12. 1-hydroxymethylnaphthalene:NAD+ oxidoreductase, EC 1.1.1.1
   NAD + 1-Naphthalenemethanol ⇌ H+ + NADH + 1-Naphthaldehyde  (cytosol)
   Genes: BPNJPA_00800

13. (2-naphthyl)methanol:NAD+ oxidoreductase, EC 1.1.1.1
   NAD + (2-Naphthyl)methanol ⇌ H+ + NADH + 2-Naphthaldehyde  (cytosol)
   Genes: BPNJPA_00800

14. Trichloroethanol:NAD+ oxidoreductase, EC 1.1.1.1
   H+ + NADH + Chloral hydrate → H2O + NAD + Trichloroethanol  (cytosol)
   Genes: BPNJPA_00800

15. 3-isopropylmalate dehydrogenase, EC 1.1.1.85
   NAD + 3-Isopropylmalate → CO2 + NADH + 4MOP  (cytosol)
   Genes: BPNJPA_09135

16. alcophosphamide:NAD+ oxidoreductase, EC 1.1.1.1
   H+ + NADH + Aldophosphamide ⇌ NAD + Alcophosphamide  (cytosol)
   Genes: BPNJPA_00800

17. 2-phenyl-1,3-propanediol monocarbamate:NAD+ oxidoreductase, EC 1.1.1.1
   NAD + 2-Phenyl-1,3-propanediol monocarbamate ⇌ H+ + NADH + 3-Carbamoyl-2-phenylpropionaldehyde  (cytosol)
   Genes: BPNJPA_00800

18. 4-hydroxy-5-phenyltetrahydro-1,3-oxazin-2-one:NAD+ oxidoreductase, EC 1.1.1.1
   NAD + 4-Hydroxy-5-phenyltetrahydro-1,3-oxazin-2-one ⇌ H+ + NADH + 5-Phenyl-1,3-oxazinane-2,4-dione  (cytosol)
   Genes: BPNJPA_00800

19. trans-3-Chloro-2-propene-1-ol:NAD+ oxidoreductase, EC 1.1.1.1
   NAD + trans-3-Chloro-2-propene-1-ol ⇌ H+ + NADH + 3-Chloroallyl aldehyde  (cytosol)
   Genes: BPNJPA_00800

20. cis-3-Chloro-2-propene-1-ol:NAD+ oxidoreductase, EC 1.1.1.1
   NAD + cis-3-Chloro-2-propene-1-ol ⇌ H+ + NADH + cis-3-Chloroallyl aldehyde  (cytosol)
   Genes: BPNJPA_00800

Genes: BPNJPA_00800, BPNJPA_09135, BPNJPA_00280, BPNJPA_09320, BPNJPA_12300, BPNJPA_01710, BPNJPA_01715, BPNJPA_07535, BPNJPA_14555

Subsystem: butanol and isobutanol biosynthesis (engineered)